AGORA2 Staphylococcus aureus M1321: Fructose and mannose metabolism
Organism: Staphylococcus aureus M1321
6 reactions and 6 genes.

1. D-Fructose 1-Phosphate D-Glyceraldehyde-3-Phosphate-Lyase (FBA2), EC 4.1.2.13
   D-Fructose 1-phosphate <=> Dihydroxyacetone phosphate + D-Glyceraldehyde  (cytosol)
   Genes: U7S_RS04690
   Rhea 30854; KEGG R02568; MetaNetX MNXR99460

2. Hexokinase (D-Mannose:ATP) (HEX4), EC 2.7.1.1, 2.7.1.7
   ATP + D-Mannose => ADP + H+ + D-Mannose 6-phosphate  (cytosol)
   Rhea 11031; KEGG R01326; MetaNetX MNXR95795

3. Mannose-6-Phosphate Isomerase (MAN6PI), EC 5.3.1.8
   D-Mannose 6-phosphate <=> D-Fructose 6-phosphate  (cytosol)
   Genes: U7S_RS07225 or U7S_RS04780
   KEGG R01819; MetaNetX MNXR101382

4. mannitol-1-phosphate 5-dehydrogenase (M1PD), EC 1.1.1.17
   D-Mannitol 1-phosphate + NAD+ <=> D-Fructose 6-phosphate + H+ + NADH  (cytosol)
   Genes: U7S_RS04835
   MetaNetX MNXR83262

5. Phosphomannomutase (PMANM), EC 5.4.2.8
   D-Mannose 1-phosphate <=> D-Mannose 6-phosphate  (cytosol)
   Genes: U7S_RS06475
   Rhea 11143; KEGG R01818; MetaNetX MNXR101729

6. Hexokinase (D-Fructose:ATP) (HEX7), EC 2.7.1.1, 2.7.1.4
   ATP + D-Fructose => ADP + D-Fructose 6-phosphate + H+  (cytosol)
   Genes: U7S_RS18115
   KEGG R00867; MetaNetX MNXR100614